Pathway: Metabolic pathways - Psychrobacter cryohalolentis (part 7 of 7)
KEGG pathway pcr01100
Organism: Psychrobacter cryohalolentis (Prokaryotes > Bacteria > other Gammaproteobacteria > Psychrobacter)
The steps and any description are KEGG's general ones. This genome's genes are matched to them by orthology.

[Further reactions]
- Propanoate <=> Propanoyl phosphate. ATP + Propanoate <=> ADP + Propanoyl phosphate (R01353, EC 2.7.2.1). Catalysed by acetate kinase: Pcryo_0217.
- myo-Inositol 4-phosphate <=> myo-Inositol. myo-Inositol 4-phosphate + H2O <=> myo-Inositol + Orthophosphate (R01186, EC 3.1.3.25). Catalysed by myo-inositol-1(or 4)-monophosphatase: Pcryo_0246.
- Agmatine <=> N-Carbamoylputrescine. Agmatine + H2O <=> N-Carbamoylputrescine + Ammonia (R01416, EC 3.5.3.12). Catalysed by agmatine deiminase: Pcryo_0822.
- 4-Aminobutyraldehyde <=> 4-Aminobutanoate. 4-Aminobutyraldehyde + NADP+ + H2O <=> 4-Aminobutanoate + NADPH + H+ (R01986, EC 1.2.1.3). Catalysed by aldehyde dehydrogenase (NAD+): Pcryo_1015.
- 4-Aminobutyraldehyde <=> 4-Aminobutanoate. 4-Aminobutyraldehyde + NAD+ + H2O <=> 4-Aminobutanoate + NADH + H+ (R02549, EC 1.2.1.3). Catalysed by aldehyde dehydrogenase (NAD+): Pcryo_1015.
- Carboxyspermidine <=> Spermidine. Carboxyspermidine <=> Spermidine + CO2 (R09081, EC 4.1.1.96). Catalysed by carboxynorspermidine decarboxylase: Pcryo_1502.
- L-Noradrenaline <=> 3,4-Dihydroxymandelaldehyde. L-Noradrenaline + H2O + Oxygen <=> 3,4-Dihydroxymandelaldehyde + Ammonia + Hydrogen peroxide (R02532, EC 1.4.3.4). Catalysed by monoamine oxidase: Pcryo_1131, Pcryo_1780.
- 3,4-Dihydroxymandelaldehyde <=> L-Adrenaline. L-Adrenaline + H2O + Oxygen <=> 3,4-Dihydroxymandelaldehyde + Methylamine + Hydrogen peroxide (R02919, EC 1.4.3.4). Catalysed by monoamine oxidase: Pcryo_1131, Pcryo_1780.
- L-Metanephrine <=> 3-Methoxy-4-hydroxyphenylglycolaldehyde. L-Metanephrine + H2O + Oxygen <=> 3-Methoxy-4-hydroxyphenylglycolaldehyde + Hydrogen peroxide + Methylamine (R04894, EC 1.4.3.4). Catalysed by monoamine oxidase: Pcryo_1131, Pcryo_1780.
- 3,4-Dihydroxymandelaldehyde <=> 3,4-Dihydroxyphenylethyleneglycol. 3,4-Dihydroxyphenylethyleneglycol + NAD+ <=> 3,4-Dihydroxymandelaldehyde + NADH + H+ (R04880, EC 1.1.1.1). Catalysed by S-(hydroxymethyl)glutathione dehydrogenase / alcohol dehydrogenase: Pcryo_1939.
- L-Normetanephrine <=> 3-Methoxy-4-hydroxyphenylglycolaldehyde. L-Normetanephrine + H2O + Oxygen <=> 3-Methoxy-4-hydroxyphenylglycolaldehyde + Ammonia + Hydrogen peroxide (R04893, EC 1.4.3.4). Catalysed by monoamine oxidase: Pcryo_1131, Pcryo_1780.
- L-Glutamate 5-semialdehyde <=> L-Glutamate. L-Glutamate 5-semialdehyde + NAD+ + H2O <=> L-Glutamate + NADH + H+ (R00245, EC 1.2.1.88). Catalysed by RHH-type transcriptional regulator, proline utilization regulon repressor / proline dehydrogenase / delta 1-pyrroline-5-carboxylate dehydrogenase: Pcryo_1138.
- sn-Glycerol 3-phosphate <=> Glycerone phosphate. sn-Glycerol 3-phosphate + NAD+ <=> Glycerone phosphate + NADH + H+ (R00842, EC 1.1.1.94). Catalysed by glycerol-3-phosphate dehydrogenase (NAD(P)+): Pcryo_1096.
- sn-Glycerol 3-phosphate <=> Glycerone phosphate. sn-Glycerol 3-phosphate + NADP+ <=> Glycerone phosphate + NADPH + H+ (R00844, EC 1.1.1.94). Catalysed by glycerol-3-phosphate dehydrogenase (NAD(P)+): Pcryo_1096.
- sn-Glycerol 3-phosphate <=> Glycerol. ATP + Glycerol <=> ADP + sn-Glycerol 3-phosphate (R00847, EC 2.7.1.30). Catalysed by glycerol kinase: Pcryo_1041.
- sn-Glycerol 3-phosphate <=> Glycerone phosphate. sn-Glycerol 3-phosphate + FAD <=> Glycerone phosphate + FADH2 (R00848, EC 1.1.5.3). Catalysed by glycerol-3-phosphate dehydrogenase: Pcryo_0014.
- Acylglycerone phosphate <=> O-Alkylglycerone phosphate. Acylglycerone phosphate + Long-chain alcohol <=> O-Alkylglycerone phosphate + Long-chain acid anion (R04311, EC 2.5.1.26). Catalysed by alkyldihydroxyacetonephosphate synthase: Pcryo_0015.
- 1-Organyl-2-lyso-sn-glycero-3-phosphocholine <=> 1-Radyl-2-acyl-sn-glycero-3-phosphocholine. 1-Radyl-2-acyl-sn-glycero-3-phosphocholine + H2O <=> 1-Organyl-2-lyso-sn-glycero-3-phosphocholine + Carboxylate (R07387, EC 3.1.1.4). Catalysed by phospholipase A1/A2: Pcryo_0260.
- 1,2-Diacyl-sn-glycerol <=> Phosphatidate. ATP + 1,2-Diacyl-sn-glycerol <=> ADP + Phosphatidate (R02240, EC 2.7.1.107). Catalysed by diacylglycerol kinase (ATP): Pcryo_1242.
- CDP-diacylglycerol <=> Phosphatidylglycerophosphate. CDP-diacylglycerol + sn-Glycerol 3-phosphate <=> CMP + Phosphatidylglycerophosphate (R01801, EC 2.7.8.5). Catalysed by CDP-diacylglycerol---glycerol-3-phosphate 3-phosphatidyltransferase: Pcryo_0206.
- Phosphatidylglycerophosphate <=> Phosphatidylglycerol. Phosphatidylglycerophosphate + H2O <=> Phosphatidylglycerol + Orthophosphate (R02029, EC 3.1.3.27). Catalysed by phosphatidylglycerophosphatase A: Pcryo_2395.
- Cardiolipin <=> Phosphatidylglycerol. 2 Phosphatidylglycerol <=> Cardiolipin + Glycerol (R07390, EC 2.7.8.-). Catalysed by cardiolipin synthase A/B: Pcryo_1732, Pcryo_2373.
- Cardiolipin <=> Phosphatidylglycerol. Phosphatidylglycerol + Phosphatidylethanolamine <=> Cardiolipin + Ethanolamine (R11062, EC 2.7.8.-). Catalysed by cardiolipin synthase C: Pcryo_0797.
- D-Glucose 6-phosphate <=> D-Fructose 6-phosphate (R00771, EC 5.3.1.9). Catalysed by glucose-6-phosphate isomerase: Pcryo_0118.
- Glutathione <=> Cys-Gly. Glutathione + H2O <=> Cys-Gly + L-Glutamate (R00494, EC 3.4.19.13). Catalysed by gamma-glutamyltranspeptidase / glutathione hydrolase: Pcryo_1221.
- Cys-Gly <=> Glycine + L-Cysteine. Cys-Gly + H2O <=> L-Cysteine + Glycine (R00899, EC 3.4.11.1, 3.4.11.2). Catalysed by leucyl aminopeptidase: Pcryo_0051; aminopeptidase N: Pcryo_1508.
- Glutathione <=> (5-L-Glutamyl)-L-amino acid. Glutathione + L-Amino acid <=> Cys-Gly + (5-L-Glutamyl)-L-amino acid (R01262, EC 2.3.2.2). Catalysed by gamma-glutamyltranspeptidase / glutathione hydrolase: Pcryo_1221.
- Glutathione <=> R-S-Glutathione. RX + Glutathione <=> Halide + R-S-Glutathione (R03522, EC 2.5.1.18). Catalysed by glutathione S-transferase: Pcryo_0878, Pcryo_1010, Pcryo_1722, Pcryo_2073.
- R-S-Glutathione <=> R-S-Cysteinylglycine. R-S-Glutathione + H2O <=> R-S-Cysteinylglycine + L-Glutamate (R03916, EC 2.3.2.2). Catalysed by gamma-glutamyltranspeptidase / glutathione hydrolase: Pcryo_1221.
- R-S-Cysteinylglycine <=> S-Substituted L-cysteine. R-S-Cysteinylglycine + H2O <=> S-Substituted L-cysteine + Glycine (R04951, EC 3.4.11.1, 3.4.11.2). Catalysed by leucyl aminopeptidase: Pcryo_0051; aminopeptidase N: Pcryo_1508.
- Glutathione disulfide <=> Glutathione. 2 Glutathione + NADP+ <=> Glutathione disulfide + NADPH + H+ (R00115, EC 1.8.1.7). Catalysed by glutathione reductase (NADPH): Pcryo_1966.
- Glutathione disulfide <=> Glutathione. Hydrogen peroxide + 2 Glutathione <=> Glutathione disulfide + 2 H2O (R00274, EC 1.11.1.9). Catalysed by glutathione peroxidase: Pcryo_0694.
- Nitroalkane <=> Nitrite. Ethylnitronate + Oxygen + Reduced FMN <=> Acetaldehyde + Nitrite + FMN + H2O (R00025, EC 1.13.12.16). Catalysed by nitronate monooxygenase: Pcryo_0024.
- L-Asparagine <=> L-Aspartate. L-Asparagine + H2O <=> L-Aspartate + Ammonia (R00485, EC 3.5.1.1). Catalysed by L-asparaginase: Pcryo_1567.
- L-Asparagine <=> L-Aspartate. ATP + L-Aspartate + L-Glutamine + H2O <=> AMP + Diphosphate + L-Asparagine + L-Glutamate (R00578, EC 6.3.5.4). Catalysed by asparagine synthase (glutamine-hydrolysing): Pcryo_0622.
- ITP <=> IMP. ITP + H2O <=> IMP + Diphosphate (R00720, EC 3.6.1.66). Catalysed by XTP/dITP diphosphohydrolase: Pcryo_2232; nucleoside triphosphate diphosphatase: Pcryo_0121.
- ITP <=> IDP. ATP + IDP <=> ADP + ITP (R00722, EC 2.7.4.6). Catalysed by nucleoside-diphosphate kinase: Pcryo_0647.
- Ethanol <=> Acetaldehyde. Ethanol + NADP+ <=> Acetaldehyde + NADPH + H+ (R00746, EC 1.1.1.2). Catalysed by alcohol/geraniol dehydrogenase (NADP+): Pcryo_2398.
- Ethanol <=> Acetaldehyde. Ethanol + NAD+ <=> Acetaldehyde + NADH + H+ (R00754, EC 1.1.1.1). Catalysed by S-(hydroxymethyl)glutathione dehydrogenase / alcohol dehydrogenase: Pcryo_1939.
- O-Acetyl-L-homoserine <=> L-Homocysteine. O-Acetyl-L-homoserine + Hydrogen sulfide <=> L-Homocysteine + Acetate (R01287, EC 2.5.1.49). Catalysed by O-acetylhomoserine (thiol)-lyase: Pcryo_2201.
- Acyl-[acyl-carrier protein] <=> trans-2,3-Dehydroacyl-[acyl-carrier protein]. Acyl-[acyl-carrier protein] + NADP+ <=> trans-2,3-Dehydroacyl-[acyl-carrier protein] + NADPH + H+ (R01404, EC 1.3.1.10). Catalysed by enoyl-[acyl-carrier protein] reductase I: Pcryo_1424.
- Cob(I)alamin <=> Cobamide coenzyme. ATP + Cob(I)alamin <=> Triphosphate + Cobamide coenzyme (R01492, EC 2.5.1.17). Catalysed by cob(I)alamin adenosyltransferase: Pcryo_1002.
- Deoxycytidine <=> dCMP. dCMP + H2O <=> Deoxycytidine + Orthophosphate (R01664, EC 3.1.3.5). Catalysed by 5'-nucleotidase: Pcryo_2257; 5'/3'-nucleotidase: Pcryo_0660.
- Pyridoxal <=> Pyridoxamine. Pyridoxamine + H2O + Oxygen <=> Pyridoxal + Ammonia + Hydrogen peroxide (R01710, EC 1.4.3.5). Catalysed by pyridoxamine 5'-phosphate oxidase: Pcryo_1007.
- Pyridoxal <=> Pyridoxine. Pyridoxine + Oxygen <=> Pyridoxal + Hydrogen peroxide (R01711, EC 1.4.3.5). Catalysed by pyridoxamine 5'-phosphate oxidase: Pcryo_1007.
- (R)-S-Lactoylglutathione <=> (R)-Lactate. (R)-S-Lactoylglutathione + H2O <=> Glutathione + (R)-Lactate (R01736, EC 3.1.2.6). Catalysed by hydroxyacylglutathione hydrolase: Pcryo_0421, Pcryo_1432.
- O-Acetyl-L-homoserine <=> L-Homoserine. Acetyl-CoA + L-Homoserine <=> CoA + O-Acetyl-L-homoserine (R01776, EC 2.3.1.31). Catalysed by homoserine O-acetyltransferase/O-succinyltransferase: Pcryo_0414.
- O-Acetyl-L-homoserine <=> L-Homocysteine. O-Acetyl-L-homoserine + Thiosulfate + Thioredoxin + H+ <=> L-Homocysteine + Sulfite + Thioredoxin disulfide + Acetate (R02026). Catalysed by O-acetylhomoserine (thiol)-lyase: Pcryo_2201.
- Imidazole-4-acetaldehyde <=> Imidazole-4-acetate. Imidazole-4-acetaldehyde + NAD+ + H2O <=> Imidazole-4-acetate + NADH + H+ (R04065, EC 1.2.1.3). Catalysed by aldehyde dehydrogenase (NAD+): Pcryo_1015.
- N-Methylhistamine <=> Methylimidazole acetaldehyde. N-Methylhistamine + H2O + Oxygen <=> Methylimidazole acetaldehyde + Ammonia + Hydrogen peroxide (R04674, EC 1.4.3.4). Catalysed by monoamine oxidase: Pcryo_1131, Pcryo_1780.
- Arachidonate <=> Phosphatidylcholine. Phosphatidylcholine + H2O <=> 1-Acyl-sn-glycero-3-phosphocholine + Arachidonate (R01317, EC 3.1.1.4). Catalysed by phospholipase A1/A2: Pcryo_0260.
- Nicotinamide-beta-riboside <=> Nicotinamide D-ribonucleotide. Nicotinamide D-ribonucleotide + H2O <=> Nicotinamide-beta-riboside + Orthophosphate (R02323, EC 3.1.3.5). Catalysed by 5'-nucleotidase: Pcryo_2257; 5'/3'-nucleotidase: Pcryo_0660.
- Nicotinamide D-ribonucleotide <=> NAD+. NAD+ + H2O <=> AMP + Nicotinamide D-ribonucleotide (R00103, EC 3.6.1.22, 3.6.1.9). Catalysed by NAD+ diphosphatase: Pcryo_0853; nucleoside triphosphate diphosphatase: Pcryo_0121.
- Nicotinamide D-ribonucleotide <=> NAD+. ATP + Nicotinamide D-ribonucleotide <=> Diphosphate + NAD+ (R00137, EC 2.7.7.1, 2.7.7.18). Catalysed by nicotinate-nucleotide adenylyltransferase: Pcryo_0215; HTH-type transcriptional regulator, transcriptional repressor of NAD biosynthesis genes: Pcryo_2058; bifunctional NMN adenylyltransferase/nudix hydrolase: Pcryo_2204.
- Nicotinamide D-ribonucleotide <=> Nicotinamide. Nicotinamide D-ribonucleotide + Diphosphate <=> Nicotinamide + 5-Phospho-alpha-D-ribose 1-diphosphate (R01271, EC 2.4.2.12). Catalysed by nicotinamide phosphoribosyltransferase: Pcryo_2205.
- Nicotinamide D-ribonucleotide <=> Nicotinate D-ribonucleotide. Nicotinamide D-ribonucleotide + H2O <=> Nicotinate D-ribonucleotide + Ammonia (R02322, EC 3.5.1.42). Catalysed by nicotinamide-nucleotide amidase: Pcryo_2475.
- Nicotinamide-beta-riboside <=> Nicotinamide D-ribonucleotide. ATP + Nicotinamide-beta-riboside <=> ADP + Nicotinamide D-ribonucleotide (R02324, EC 2.7.1.22). Catalysed by HTH-type transcriptional regulator, transcriptional repressor of NAD biosynthesis genes: Pcryo_2058.
- Deoxyuridine <=> dUMP. dUMP + H2O <=> Deoxyuridine + Orthophosphate (R02102, EC 3.1.3.5). Catalysed by 5'-nucleotidase: Pcryo_2257; 5'/3'-nucleotidase: Pcryo_0660.
- (R)-S-Lactoylglutathione <=> Methylglyoxal. (R)-S-Lactoylglutathione <=> Glutathione + Methylglyoxal (R02530, EC 4.4.1.5). Catalysed by lactoylglutathione lyase: Pcryo_0241.
- beta-D-Fructose 6-phosphate <=> alpha-D-Glucose 6-phosphate. alpha-D-Glucose 6-phosphate <=> beta-D-Fructose 6-phosphate (R02740, EC 5.3.1.9). Catalysed by glucose-6-phosphate isomerase: Pcryo_0118.
- 3-Oxoacyl-[acyl-carrier protein] <=> (3R)-3-Hydroxyacyl-[acyl-carrier protein]. (3R)-3-Hydroxyacyl-[acyl-carrier protein] + NADP+ <=> 3-Oxoacyl-[acyl-carrier protein] + NADPH + H+ (R02767, EC 1.1.1.100). Catalysed by 3-oxoacyl-[acyl-carrier protein] reductase: Pcryo_0516, Pcryo_1069, Pcryo_2161.
- (3R)-3-Hydroxyacyl-[acyl-carrier protein] <=> trans-2,3-Dehydroacyl-[acyl-carrier protein]. (3R)-3-Hydroxyacyl-[acyl-carrier protein] <=> trans-2,3-Dehydroacyl-[acyl-carrier protein] + H2O (R10208, EC 4.2.1.59). Catalysed by 3-hydroxyacyl-[acyl-carrier-protein] dehydratase: Pcryo_1706.
- UDP-N-acetylmuramoyl-L-alanine <=> UDP-N-acetylmuramoyl-L-alanyl-D-glutamate. ATP + UDP-N-acetylmuramoyl-L-alanine + D-Glutamate <=> ADP + Orthophosphate + UDP-N-acetylmuramoyl-L-alanyl-D-glutamate (R02783, EC 6.3.2.9). Catalysed by UDP-N-acetylmuramoylalanine--D-glutamate ligase: Pcryo_2343.
- UDP-N-acetylmuramoyl-L-alanyl-gamma-D-glutamyl-L-lysine <=> UDPMurNAc(oyl-L-Ala-D-gamma-Glu-L-Lys-D-Ala-D-Ala). ATP + UDP-N-acetylmuramoyl-L-alanyl-gamma-D-glutamyl-L-lysine + D-Alanyl-D-alanine <=> ADP + Orthophosphate + UDPMurNAc(oyl-L-Ala-D-gamma-Glu-L-Lys-D-Ala-D-Ala) (R04573, EC 6.3.2.10). Catalysed by UDP-N-acetylmuramoyl-tripeptide--D-alanyl-D-alanine ligase: Pcryo_2376.
- UDPMurNAc(oyl-L-Ala-D-gamma-Glu-L-Lys-D-Ala-D-Ala) <=> MurAc(oyl-L-Ala-D-gamma-Glu-L-Lys-D-Ala-D-Ala)-diphospho-undecaprenol. UDPMurNAc(oyl-L-Ala-D-gamma-Glu-L-Lys-D-Ala-D-Ala) + di-trans,poly-cis-Undecaprenyl phosphate <=> UMP + MurAc(oyl-L-Ala-D-gamma-Glu-L-Lys-D-Ala-D-Ala)-diphospho-undecaprenol (R05629, EC 2.7.8.13). Catalysed by phospho-N-acetylmuramoyl-pentapeptide-transferase: Pcryo_2375.
- MurAc(oyl-L-Ala-D-gamma-Glu-L-Lys-D-Ala-D-Ala)-diphospho-undecaprenol <=> Undecaprenyl-diphospho-N-acetylmuramoyl-(N-acetylglucosamine)-L-alanyl-gamma-D-glutamyl-L-lysyl-D-alanyl-D-alanine. MurAc(oyl-L-Ala-D-gamma-Glu-L-Lys-D-Ala-D-Ala)-diphospho-undecaprenol + UDP-N-acetyl-alpha-D-glucosamine <=> Undecaprenyl-diphospho-N-acetylmuramoyl-(N-acetylglucosamine)-L-alanyl-gamma-D-glutamyl-L-lysyl-D-alanyl-D-alanine + UDP (R05662, EC 2.4.1.227). Catalysed by UDP-N-acetylglucosamine--N-acetylmuramyl-(pentapeptide) pyrophosphoryl-undecaprenol N-acetylglucosamine transferase: Pcryo_2032.
- XTP <=> Xanthosine 5'-phosphate. XTP + H2O <=> Xanthosine 5'-phosphate + Diphosphate (R02720, EC 3.6.1.66). Catalysed by XTP/dITP diphosphohydrolase: Pcryo_2232.
- 5-Hydroxyindoleacetaldehyde <=> Serotonin. Serotonin + H2O + Oxygen <=> 5-Hydroxyindoleacetaldehyde + Ammonia + Hydrogen peroxide (R02908, EC 1.4.3.4). Catalysed by monoamine oxidase: Pcryo_1131, Pcryo_1780.
- Pantetheine <=> Pantetheine 4'-phosphate. ATP + Pantetheine <=> ADP + Pantetheine 4'-phosphate (R02971, EC 2.7.1.33). Catalysed by type III pantothenate kinase: Pcryo_0345.
- UDP-N-acetylmuramoyl-L-alanine <=> UDP-N-acetylmuramate. ATP + UDP-N-acetylmuramate + L-Alanine <=> ADP + Orthophosphate + UDP-N-acetylmuramoyl-L-alanine (R03193, EC 6.3.2.8). Catalysed by UDP-N-acetylmuramate--alanine ligase: Pcryo_2031.
- 4-Trimethylammoniobutanal <=> 4-Trimethylammoniobutanoate. 4-Trimethylammoniobutanal + NAD+ + H2O <=> 4-Trimethylammoniobutanoate + NADH + H+ (R03283, EC 1.2.1.3). Catalysed by aldehyde dehydrogenase (NAD+): Pcryo_1015.
- 2-Carboxy-2,5-dihydro-5-oxofuran-2-acetate <=> 2-Oxo-2,3-dihydrofuran-5-acetate. 2-Carboxy-2,5-dihydro-5-oxofuran-2-acetate <=> 2-Oxo-2,3-dihydrofuran-5-acetate + CO2 (R03470, EC 4.1.1.44). Catalysed by 4-carboxymuconolactone decarboxylase: Pcryo_0745.
- 3'-AMP <=> Adenosine. 3'-AMP + H2O <=> Adenosine + Orthophosphate (R01562, EC 3.1.3.6). Catalysed by 5'/3'-nucleotidase: Pcryo_0660.
- 3'-UMP <=> Uridine. 3'-UMP + H2O <=> Uridine + Orthophosphate (R01877, EC 3.1.3.6). Catalysed by 5'/3'-nucleotidase: Pcryo_0660.
- Carbamate <=> Carbamoyl phosphate. ATP + Carbamate <=> ADP + Carbamoyl phosphate (R01395, EC 6.3.5.5). Catalysed by carbamoyl-phosphate synthase large subunit: Pcryo_0829; carbamoyl-phosphate synthase small subunit: Pcryo_0830.
- Linoleate <=> Phosphatidylcholine. Phosphatidylcholine + H2O <=> 1-Acyl-sn-glycero-3-phosphocholine + Linoleate (R07064, EC 3.1.1.4). Catalysed by phospholipase A1/A2: Pcryo_0260.
- Glutaminyl-tRNA <=> L-Glutamine. ATP + L-Glutamine + tRNA(Gln) <=> AMP + Diphosphate + Glutaminyl-tRNA (R03652, EC 6.1.1.18). Catalysed by glutaminyl-tRNA synthetase: Pcryo_0665.
- Aminoacetone <=> Methylglyoxal. Aminoacetone + H2O + Oxygen <=> Methylglyoxal + Ammonia + Hydrogen peroxide (R02529, EC 1.4.3.4). Catalysed by monoamine oxidase: Pcryo_1131, Pcryo_1780.
- Phylloquinone <=> Phylloquinol. Phylloquinone + NADH + H+ <=> Phylloquinol + NAD+ (R03816, EC 1.6.5.2). Catalysed by NAD(P)H dehydrogenase (quinone): Pcryo_0537, Pcryo_1129.
- Glutaminyl-tRNA <=> L-Glutamyl-tRNA(Gln). Glutaminyl-tRNA + L-Glutamate + Orthophosphate + ADP <=> L-Glutamyl-tRNA(Gln) + L-Glutamine + ATP + H2O (R03905, EC 6.3.5.7). Catalysed by aspartyl-tRNA(Asn)/glutamyl-tRNA(Gln) amidotransferase subunit A: Pcryo_0476; aspartyl-tRNA(Asn)/glutamyl-tRNA(Gln) amidotransferase subunit B: Pcryo_0475; aspartyl-tRNA(Asn)/glutamyl-tRNA(Gln) amidotransferase subunit C: Pcryo_0477.
- 3'-CMP <=> Cytidine. 3'-CMP + H2O <=> Cytidine + Orthophosphate (R02370, EC 3.1.3.6). Catalysed by 5'/3'-nucleotidase: Pcryo_0660.
- 3-Hydroxyisovaleryl-CoA <=> 3-Methylcrotonyl-CoA. 3-Hydroxyisovaleryl-CoA <=> 3-Methylcrotonyl-CoA + H2O (R04137, EC 4.2.1.17). Catalysed by enoyl-CoA hydratase: Pcryo_1234; 3-hydroxyacyl-CoA dehydrogenase / enoyl-CoA hydratase / 3-hydroxybutyryl-CoA epimerase: Pcryo_1539; 3-hydroxyacyl-CoA dehydrogenase / enoyl-CoA hydratase / 3-hydroxybutyryl-CoA epimerase / enoyl-CoA isomerase: Pcryo_2227.
- (2S,3S)-3-Hydroxy-2-methylbutanoyl-CoA <=> 2-Methylacetoacetyl-CoA. (2S,3S)-3-Hydroxy-2-methylbutanoyl-CoA + NAD+ <=> 2-Methylacetoacetyl-CoA + NADH + H+ (R04203, EC 1.1.1.35). Catalysed by 3-hydroxyacyl-CoA dehydrogenase / enoyl-CoA hydratase / 3-hydroxybutyryl-CoA epimerase: Pcryo_1539; 3-hydroxyacyl-CoA dehydrogenase / enoyl-CoA hydratase / 3-hydroxybutyryl-CoA epimerase / enoyl-CoA isomerase: Pcryo_2227.
- (2S,3S)-3-Hydroxy-2-methylbutanoyl-CoA <=> 2-Methylbut-2-enoyl-CoA. (2S,3S)-3-Hydroxy-2-methylbutanoyl-CoA <=> 2-Methylbut-2-enoyl-CoA + H2O (R04204, EC 4.2.1.17). Catalysed by enoyl-CoA hydratase: Pcryo_1234; 3-hydroxyacyl-CoA dehydrogenase / enoyl-CoA hydratase / 3-hydroxybutyryl-CoA epimerase: Pcryo_1539; 3-hydroxyacyl-CoA dehydrogenase / enoyl-CoA hydratase / 3-hydroxybutyryl-CoA epimerase / enoyl-CoA isomerase: Pcryo_2227.
- 2-Methylbut-2-enoyl-CoA <=> (S)-2-Methylbutanoyl-CoA. (S)-2-Methylbutanoyl-CoA + Acceptor <=> 2-Methylbut-2-enoyl-CoA + Reduced acceptor (R03172, EC 1.3.8.7). Catalysed by acyl-CoA dehydrogenase: Pcryo_1185, Pcryo_1537.
- 5-Hydroxyindoleacetaldehyde <=> 5-Hydroxyindoleacetate. 5-Hydroxyindoleacetaldehyde + NAD+ + H2O <=> 5-Hydroxyindoleacetate + H+ + NADH (R04903, EC 1.2.1.3). Catalysed by aldehyde dehydrogenase (NAD+): Pcryo_1015.
- 5-Hydroxykynurenamine <=> 4,6-Dihydroxyquinoline. 5-Hydroxykynurenamine + H2O + Oxygen <=> 4,6-Dihydroxyquinoline + Ammonia + Hydrogen peroxide + H2O (R04908, EC 1.4.3.4). Catalysed by monoamine oxidase: Pcryo_1131, Pcryo_1780.
- L-Selenocystathionine <=> Selenohomocysteine. L-Selenocystathionine + H2O <=> Selenohomocysteine + Ammonia + Pyruvate (R04941, EC 4.4.1.13). Catalysed by cysteine-S-conjugate beta-lyase: Pcryo_0012.
- Selenohomocysteine <=> L-Selenomethionine. Selenohomocysteine + 5-Methyltetrahydropteroyltri-L-glutamate <=> L-Selenomethionine + Tetrahydropteroyltri-L-glutamate (R09365, EC 2.1.1.13, 2.1.1.14). Catalysed by 5-methyltetrahydrofolate--homocysteine methyltransferase: Pcryo_0449; 5-methyltetrahydropteroyltriglutamate--homocysteine methyltransferase: Pcryo_0902.
- L-Selenomethionine <=> Selenomethionyl-tRNA(Met). ATP + L-Selenomethionine + tRNA(Met) <=> AMP + Diphosphate + Selenomethionyl-tRNA(Met) (R04773, EC 6.1.1.10). Catalysed by methionyl-tRNA synthetase: Pcryo_1596.
- Guanosine 3'-phosphate <=> Guanosine. Guanosine 3'-phosphate + H2O <=> Guanosine + Orthophosphate (R02148, EC 3.1.3.6). Catalysed by 5'/3'-nucleotidase: Pcryo_0660.
- trans-3-Chloroacrylic acid <=> trans-3-Chloroallyl aldehyde. trans-3-Chloroallyl aldehyde + H2O <=> trans-3-Chloroacrylic acid + 2 H+ (R05237, EC 1.2.1.3). Catalysed by aldehyde dehydrogenase (NAD+): Pcryo_1015.
- trans-3-Chloroallyl aldehyde <=> trans-3-Chloro-2-propene-1-ol. trans-3-Chloro-2-propene-1-ol + NAD+ <=> trans-3-Chloroallyl aldehyde + NADH + H+ (R05233, EC 1.1.1.1). Catalysed by S-(hydroxymethyl)glutathione dehydrogenase / alcohol dehydrogenase: Pcryo_1939.
- trans-3-Chloro-2-propene-1-ol <=> trans-1,3-Dichloropropene. trans-1,3-Dichloropropene + H2O <=> trans-3-Chloro-2-propene-1-ol + Hydrochloric acid (R05367, EC 3.8.1.5). Catalysed by haloalkane dehalogenase: Pcryo_1253.
- cis-3-Chloroacrylic acid <=> cis-3-Chloroallyl aldehyde. cis-3-Chloroallyl aldehyde + H2O <=> cis-3-Chloroacrylic acid + 2 H+ (R05238, EC 1.2.1.3). Catalysed by aldehyde dehydrogenase (NAD+): Pcryo_1015.
- cis-3-Chloroallyl aldehyde <=> cis-3-Chloro-2-propene-1-ol. cis-3-Chloro-2-propene-1-ol + NAD+ <=> cis-3-Chloroallyl aldehyde + NADH + H+ (R05234, EC 1.1.1.1). Catalysed by S-(hydroxymethyl)glutathione dehydrogenase / alcohol dehydrogenase: Pcryo_1939.
- cis-3-Chloro-2-propene-1-ol <=> cis-1,3-Dichloropropene. cis-1,3-Dichloropropene + H2O <=> cis-3-Chloro-2-propene-1-ol + Hydrochloric acid (R05368, EC 3.8.1.5). Catalysed by haloalkane dehalogenase: Pcryo_1253.
- Chloroacetic acid <=> Chloroacetaldehyde. Chloroacetaldehyde + NAD+ + H2O <=> Chloroacetic acid + NADH + H+ (R05286, EC 1.2.1.3). Catalysed by aldehyde dehydrogenase (NAD+): Pcryo_1015.
- 2-Chloroethanol <=> 1,2-Dichloroethane. 1,2-Dichloroethane + H2O <=> 2-Chloroethanol + Hydrochloric acid (R05284, EC 3.8.1.5). Catalysed by haloalkane dehalogenase: Pcryo_1253.
- Chloroacetic acid <=> Glycolate. Chloroacetic acid + H2O <=> Glycolate + Hydrochloric acid (R05287, EC 3.8.1.2). Catalysed by 2-haloacid dehalogenase: Pcryo_0968.
- Adipyl-CoA <=> 5-Carboxy-2-pentenoyl-CoA. Adipyl-CoA + FAD <=> 5-Carboxy-2-pentenoyl-CoA + FADH2 (R06943, EC 1.3.99.-). Catalysed by acyl-CoA dehydrogenase: Pcryo_1233.
- 1-(1-Alkenyl)-sn-glycero-3-phosphoethanolamine <=> O-1-Alk-1-enyl-2-acyl-sn-glycero-3-phosphoethanolamine. O-1-Alk-1-enyl-2-acyl-sn-glycero-3-phosphoethanolamine + H2O <=> 1-(1-Alkenyl)-sn-glycero-3-phosphoethanolamine + Carboxylate (R07379, EC 3.1.1.4). Catalysed by phospholipase A1/A2: Pcryo_0260.
- (R)-Lipoate <=> Lipoyl-AMP. ATP + (R)-Lipoate <=> Diphosphate + Lipoyl-AMP (R07770, EC 6.3.1.20). Catalysed by lipoate---protein ligase: Pcryo_0197.
- 2-Fluorobenzoate <=> 2-Fluorocyclohexadiene-cis,cis-1,2-diol-1-carboxylate. 2-Fluorobenzoate + NADH + H+ + Oxygen <=> 2-Fluorocyclohexadiene-cis,cis-1,2-diol-1-carboxylate + NAD+ (R08100, EC 1.14.12.10). Catalysed by benzoate/toluate 1,2-dioxygenase subunit alpha: Pcryo_1267; benzoate/toluate 1,2-dioxygenase subunit beta: Pcryo_1266; benzoate/toluate 1,2-dioxygenase reductase component: Pcryo_1265.
- 3-Fluorobenzoate <=> 5-Fluorocyclohexadiene-cis,cis-1,2-diol-1-carboxylate. 3-Fluorobenzoate + NADH + H+ + Oxygen <=> 5-Fluorocyclohexadiene-cis,cis-1,2-diol-1-carboxylate + NAD+ (R08109, EC 1.14.12.10). Catalysed by benzoate/toluate 1,2-dioxygenase subunit alpha: Pcryo_1267; benzoate/toluate 1,2-dioxygenase subunit beta: Pcryo_1266; benzoate/toluate 1,2-dioxygenase reductase component: Pcryo_1265.
- 5-Fluorocyclohexadiene-cis,cis-1,2-diol-1-carboxylate <=> 4-Fluorocatechol. 5-Fluorocyclohexadiene-cis,cis-1,2-diol-1-carboxylate + NAD+ <=> 4-Fluorocatechol + NADH + CO2 + H+ (R08112, EC 1.3.1.25). Catalysed by dihydroxycyclohexadiene carboxylate dehydrogenase: Pcryo_1264.
- 4-Fluorocatechol <=> 3-Fluoro-cis,cis-muconate. 4-Fluorocatechol + Oxygen <=> 3-Fluoro-cis,cis-muconate (R08115, EC 1.13.11.1). Catalysed by catechol 1,2-dioxygenase: Pcryo_1268.
- 3-Fluoro-cis,cis-muconate <=> 4-Fluoromuconolactone (R08116, EC 5.5.1.1). Catalysed by muconate cycloisomerase: Pcryo_1270.
- 4-Fluorobenzoate <=> 4-Fluorocyclohexadiene-cis,cis-1,2-diol-1-carboxylate. 4-Fluorobenzoate + NADH + H+ + Oxygen <=> 4-Fluorocyclohexadiene-cis,cis-1,2-diol-1-carboxylate + NAD+ (R08110, EC 1.14.12.10). Catalysed by benzoate/toluate 1,2-dioxygenase subunit alpha: Pcryo_1267; benzoate/toluate 1,2-dioxygenase subunit beta: Pcryo_1266; benzoate/toluate 1,2-dioxygenase reductase component: Pcryo_1265.
- 4-Fluorocyclohexadiene-cis,cis-1,2-diol-1-carboxylate <=> 4-Fluorocatechol. 4-Fluorocyclohexadiene-cis,cis-1,2-diol-1-carboxylate + NAD+ <=> 4-Fluorocatechol + NADH + CO2 + H+ (R08113, EC 1.3.1.25). Catalysed by dihydroxycyclohexadiene carboxylate dehydrogenase: Pcryo_1264.
- L-Allothreonine <=> L-2-Amino-3-oxobutanoic acid. L-Allothreonine + NADP+ <=> L-2-Amino-3-oxobutanoic acid + NADPH + H+ (R10851, EC 1.1.1.381). Catalysed by 3-hydroxy acid dehydrogenase / malonic semialdehyde reductase: Pcryo_2264.
- (S)-2-Aminobutanoate <=> 2-Oxobutanoate. (S)-2-Aminobutanoate + 2-Oxoglutarate <=> 2-Oxobutanoate + L-Glutamate (R10991, EC 2.6.1.42). Catalysed by branched-chain amino acid aminotransferase: Pcryo_1176.
- (S)-2-Aminobutanoate <=> gamma-L-Glutamyl-L-2-aminobutyrate. ATP + L-Glutamate + (S)-2-Aminobutanoate <=> ADP + Orthophosphate + gamma-L-Glutamyl-L-2-aminobutyrate (R10993, EC 6.3.2.2). Catalysed by glutamate---cysteine ligase: Pcryo_0043.
- gamma-L-Glutamyl-L-2-aminobutyrate <=> Ophthalmate. ATP + gamma-L-Glutamyl-L-2-aminobutyrate + Glycine <=> ADP + Orthophosphate + Ophthalmate (R10994, EC 6.3.2.3). Catalysed by glutathione synthase: Pcryo_2033.
- (R)-Lipoate <=> Enzyme N6-(lipoyl)lysine. ATP + (R)-Lipoate + [Lipoyl-carrier protein]-L-lysine <=> Protein N6-(lipoyl)lysine + AMP + Diphosphate (R11143, EC 6.3.1.20). Catalysed by lipoate---protein ligase: Pcryo_0197.
- H. pylori KDO2-lipid IVA <=> Stearoyl-KDO2-lipid IVA. Octadecanoyl-[acyl-carrier protein] + H. pylori KDO2-lipid IVA <=> Stearoyl-KDO2-lipid IVA + Acyl-carrier protein (R12193, EC 2.3.1.-). Catalysed by Kdo2-lipid IVA lauroyltransferase/acyltransferase: Pcryo_1182, Pcryo_1749.
- (R)-Lipoate <=> Lipoylprotein. ATP + (R)-Lipoate + Glycine cleavage system H <=> Lipoylprotein + AMP + Diphosphate (R12433, EC 6.3.1.20). Catalysed by lipoate---protein ligase: Pcryo_0197.
- Dihydrolipoate <=> Dihydrolipoyl-AMP. ATP + Dihydrolipoate <=> Dihydrolipoyl-AMP + Diphosphate (R12434). Catalysed by lipoate---protein ligase: Pcryo_0197.
- D-Cysteate <=> Pyruvate. D-Cysteate + H2O <=> Pyruvate + HSO3- + Ammonia (R13759). Catalysed by L-cysteate sulfo-lyase: Pcryo_1828.
- Acyl-[acyl-carrier protein] + Malonyl-[acyl-carrier protein] <=> 3-Oxoacyl-[acyl-carrier protein] + CO2 + Acyl-carrier protein (R02768, EC 2.3.1.179, 2.3.1.41). Catalysed by 3-oxoacyl-[acyl-carrier-protein] synthase I: Pcryo_2189; 3-oxoacyl-[acyl-carrier-protein] synthase II: Pcryo_2271.
- 1,3,4,6-Tetrachloro-1,4-cyclohexadiene + H2O <=> 2,4,5-Trichloro-2,5-cyclohexadiene-1-ol + Hydrochloric acid (R05369, EC 3.8.1.5). Catalysed by haloalkane dehalogenase: Pcryo_1253.
- 2,4,5-Trichloro-2,5-cyclohexadiene-1-ol + H2O <=> 2,5-Dichloro-2,5-cyclohexadiene-1,4-diol + Hydrochloric acid (R05370, EC 3.8.1.5). Catalysed by haloalkane dehalogenase: Pcryo_1253.

[Other genes on the map]
- Pcryo_0784: cytochrome c oxidase, cbb3-type, subunit I [K00404; EC 7.1.1.9]
- Pcryo_0783: cytochrome c oxidase, cbb3-type, subunit II [K00405]
- Pcryo_0781: cytochrome c oxidase, cbb3-type, subunit III [K00406]
- Pcryo_0782: Cbb3-type cytochrome oxidase component [K00407]
- Pcryo_1583: Ubiquinol-cytochrome c reductase, iron-sulfur subunit [K00411; EC 7.1.1.8]
- Pcryo_1584: cytochrome b/b6-like protein [K00412]
- Pcryo_1585: cytochrome c1 [K00413]
- Pcryo_0999: Delta-9 acyl-phospholipid desaturase [K00507; EC 1.14.19.1]
- Pcryo_2333: ATP synthase F0, A subunit [K02108]
- Pcryo_2331: ATP synthase F0 subcomplex B subunit [K02109]
- Pcryo_2332: ATP synthase F0, C subunit [K02110]
- Pcryo_2329: ATP synthase F1, alpha subunit [K02111; EC 7.1.2.2, 7.2.2.1]
- Pcryo_2327: ATP synthase F1 subcomplex beta subunit [K02112; EC 7.1.2.2, 7.2.2.1]
- Pcryo_2330: ATP synthase F1 subcomplex delta subunit [K02113]
- Pcryo_2326: ATP synthase F1 subcomplex epsilon subunit [K02114]
- Pcryo_2328: ATP synthase F1 subcomplex gamma subunit [K02115]
- Pcryo_0270: O-antigen polymerase [K02847; EC 2.4.99.26]
- Pcryo_2378: peptidoglycan synthetase FtsI [K03587; EC 3.4.16.4]
- Pcryo_1883: Monofunctional biosynthetic peptidoglycan transglycosylase [K03814; EC 2.4.99.28]
- Pcryo_1646: Penicillin-binding protein 1B [K05365; EC 2.4.99.28, 3.4.16.4]
- Pcryo_2174: Penicillin-binding protein 1A [K05366; EC 2.4.99.28, 3.4.16.4]
- Pcryo_1745: peptidoglycan glycosyltransferase [K05515; EC 3.4.16.4]
- Pcryo_0658: penicillin-binding protein 6, Serine peptidase, MEROPS family S11 [K07258; EC 3.4.16.4]
- Pcryo_0436: D-alanyl-D-alanine carboxypeptidase/D-alanyl-D-alanine-endopeptidase [K07259; EC 3.4.16.4, 3.4.21.-]
- Pcryo_1946: cytochrome c, class I [K08738]
- Pcryo_0142: fatty acid desaturase [K22769; EC 1.14.19.-]
- Pcryo_0143: oxidoreductase FAD/NAD(P)-binding protein [K22770]

[Modules complete in this genome]
- Valine/isoleucine biosynthesis, pyruvate => valine / 2-oxobutanoate => isoleucine (M00019)
- Serine biosynthesis, glycerate-3P => serine (M00020)
- Shikimate pathway, phosphoenolpyruvate + erythrose-4P => chorismate (M00022)
- Tryptophan biosynthesis, chorismate => tryptophan (M00023)
- Phenylalanine biosynthesis, chorismate => phenylpyruvate => phenylalanine (M00024)
- Histidine biosynthesis, PRPP => histidine (M00026)
- Ornithine biosynthesis, glutamate => ornithine (M00028)
- De novo purine biosynthesis, PRPP + glutamine => IMP (M00048)
- Adenine ribonucleotide biosynthesis, IMP => ADP,ATP (M00049)
- Guanine ribonucleotide biosynthesis, IMP => GDP,GTP (M00050)
- Pyrimidine ribonucleotide biosynthesis, UMP => UDP/UTP,CDP/CTP (M00052)
- Cytochrome c oxidase, cbb3-type (M00156)
- Polyamine biosynthesis, arginine => ornithine => putrescine (M00134)
- Deoxyribonucleotide biosynthesis, ADP/GDP/CDP/UDP => dATP/dGTP/dCTP/dUTP (M00053)
- Tyrosine biosynthesis, chorismate => arogenate => tyrosine (M00040)
- beta-Oxidation, acyl-CoA synthesis (M00086)
- CMP-KDO biosynthesis, ribulose-5P => CMP-KDO (M00063)
- Histidine degradation, histidine => N-formiminoglutamate => glutamate (M00045)
- NADH:quinone oxidoreductase, prokaryotes (M00144)
- Succinate dehydrogenase, prokaryotes (M00149)
- Citrate cycle, first carbon oxidation, oxaloacetate => 2-oxoglutarate (M00010)
- Citrate cycle, second carbon oxidation, 2-oxoglutarate => oxaloacetate (M00011)
- Glyoxylate cycle (M00012)
- PRPP biosynthesis, ribose-5P => PRPP (M00005)
- NAD biosynthesis, aspartate => quinolinate => NAD (M00115)
- Glutathione biosynthesis, glutamate => glutathione (M00118)
- Pentose phosphate pathway, non-oxidative phase, fructose-6P => ribose-5P (M00007)
- Citrate cycle (TCA cycle, Krebs cycle) (M00009)
- Proline biosynthesis, glutamate => proline (M00015)
- Lysine biosynthesis, succinyl-DAP pathway, aspartate => lysine (M00016)
- Threonine biosynthesis, aspartate => homoserine => threonine (M00018)
- Coenzyme A biosynthesis, pantothenate => CoA (M00120)
- Heme biosynthesis, plants and bacteria, glutamate => heme (M00121)
- Biotin biosynthesis, pimeloyl-ACP/CoA => biotin (M00123)
- Cytochrome bc1 complex respiratory unit (M00151)
- Betaine biosynthesis, choline => betaine (M00555)
- Glycine cleavage system (M00621)
- Benzoate degradation, benzoate => catechol / methylbenzoate => methylcatechol (M00551)
- Catechol ortho-cleavage, catechol => 3-oxoadipate (M00568)
- Isoleucine biosynthesis, threonine => 2-oxobutanoate => isoleucine (M00570)
- F-type ATPase, prokaryotes and chloroplasts (M00157)
- Phosphate acetyltransferase-acetate kinase pathway, acetyl-CoA => acetate (M00579)
- Leucine biosynthesis, 2-oxoisovalerate => 2-oxoisocaproate (M00432)
- Fatty acid biosynthesis, elongation (M00083)
- CAM (Crassulacean acid metabolism), dark (M00168)
- Pyruvate oxidation, pyruvate => acetyl-CoA (M00307)
- beta-Oxidation (M00087)
- Phosphatidylethanolamine (PE) biosynthesis, PA => PS => PE (M00093)
- Arginine biosynthesis, ornithine => arginine (M00844)
- Siroheme biosynthesis, glutamyl-tRNA => siroheme (M00846)
- dTDP-L-Rha biosynthesis, Glc-1P => dTDP-L-Rha (M00793)
- Lipoic acid biosynthesis, plants and bacteria, octanoyl-ACP => dihydrolipoyl-E2/H (M00881)
- Molybdenum cofactor biosynthesis, GTP => molybdenum cofactor (M00880)
- Pyrimidine deoxyribonucleotide biosynthesis, UDP => dTTP (M00938)
- Proline degradation, proline => glutamate (M00970)
- Guanine ribonucleotide degradation, GMP => Urate (M00959)
- UDP-GlcNAc biosynthesis, prokaryotes, Fru-6P => UDP-GlcNAc (M00909)
- Adenine ribonucleotide degradation, AMP => Urate (M00958)
- UDP-MurNAc biosynthesis, Fru-6P => UDP-MurNAc (M00995)
- PreQ1 biosynthesis, GTP => 7-Aminomethyl-7-deazaguanine (M00988)
- UDP-MurNAc biosynthesis, anhMurNAc => UDP-MurNAc (M00996)
- Methylcitrate cycle (M00982)

[Related pathways]
- Glycolysis / Gluconeogenesis; Citrate cycle (TCA cycle); Pentose phosphate pathway; Pentose and glucuronate interconversions; Fructose and mannose metabolism; Galactose metabolism; Ascorbate and aldarate metabolism; Fatty acid biosynthesis; Fatty acid degradation; Secondary bile acid biosynthesis; Ubiquinone and other terpenoid-quinone biosynthesis; Oxidative phosphorylation; Arginine biosynthesis; Purine metabolism; Pyrimidine metabolism; Alanine, aspartate and glutamate metabolism; Glycine, serine and threonine metabolism; Monobactam biosynthesis; Cysteine and methionine metabolism; Valine, leucine and isoleucine degradation; Valine, leucine and isoleucine biosynthesis; Lysine biosynthesis; Lysine degradation; Arginine and proline metabolism; Carbapenem biosynthesis; Histidine metabolism; Tyrosine metabolism; Phenylalanine metabolism; Chlorocyclohexane and chlorobenzene degradation; Benzoate degradation; Fluorobenzoate degradation; Tryptophan metabolism; Phenylalanine, tyrosine and tryptophan biosynthesis; Novobiocin biosynthesis; beta-Alanine metabolism; Taurine and hypotaurine metabolism; Selenocompound metabolism; Cyanoamino acid metabolism; D-Amino acid metabolism; Glutathione metabolism; Starch and sucrose metabolism; Amino sugar and nucleotide sugar metabolism; Streptomycin biosynthesis; Polyketide sugar unit biosynthesis; Acarbose and validamycin biosynthesis; Lipopolysaccharide biosynthesis; O-Antigen nucleotide sugar biosynthesis; Exopolysaccharide biosynthesis; Peptidoglycan biosynthesis; Teichoic acid biosynthesis; Glycerolipid metabolism; Inositol phosphate metabolism; Glycerophospholipid metabolism; Ether lipid metabolism; alpha-Linolenic acid metabolism; Pyruvate metabolism; Xylene degradation; Toluene degradation; Chloroalkane and chloroalkene degradation; Naphthalene degradation; Aminobenzoate degradation; Glyoxylate and dicarboxylate metabolism; Nitrotoluene degradation; Propanoate metabolism; Styrene degradation; Butanoate metabolism; C5-Branched dibasic acid metabolism; One carbon pool by folate; Methane metabolism; Carbon fixation by Calvin cycle; Other carbon fixation pathways; Thiamine metabolism; Riboflavin metabolism; Vitamin B6 metabolism; Nicotinate and nicotinamide metabolism; Pantothenate and CoA biosynthesis; Biotin metabolism; Lipoic acid metabolism; Folate biosynthesis; Porphyrin metabolism; Terpenoid backbone biosynthesis; Pinene, camphor and geraniol degradation; Nitrogen metabolism; Sulfur metabolism; Caprolactam degradation; Biosynthesis of various plant secondary metabolites; Biosynthesis of unsaturated fatty acids
